Nostoc-punctiforme (paromita98/RECONSTRUCTION-OF-GENOME-SCALE-METABOLIC-MODEL): glycolate and glyoxylate degradation I
Organism: Nostoc punctiforme
6 reactions and 4 genes.

reaction | equation | compartment | EC | gene rule | PMID
rxn08655_c0: Glycolate oxidase | Glycolate + Ubiquinone-8 -> Glyoxalate + Ubiquinol-8 | cytosol | 1.1.99.14 | NC_010628_1_7579943_7578600 and NC_010628_1_896831_898084 | -
rxn00010_c0: glyoxylate carboxy-lyase (dimerizing; tartronate-semialdehyde-forming) | H+ + 2 Glyoxalate -> CO2 + Tartronate semialdehyde | cytosol | 4.1.1.47 | NC_010628_1_2128811_2127060 or NC_010628_1_5748961_5747357 | -
rxn01280_c0: (R)-Glycerate:NAD+ oxidoreductase | H+ + Tartronate semialdehyde + NADH -> NAD + Glycerate | cytosol | 1.1.1.60 | - | -
rxn08647_c0: ATP:(R)-glycerate 2-phosphotransferase | ATP + Glycerate -> H+ + ADP + 2-Phospho-D-glycerate | cytosol | 2.7.1.165 | - | -
rxn01281_c0: (R)-Glycerate:NADP+ oxidoreductase | H+ + Tartronate semialdehyde + NADPH -> NADP + Glycerate | cytosol | 1.1.1.60 | - | -
rxn11933_c0: Glycolate:(FAD) 2-oxidoreductase | H+ + FAD + Glycolate -> Glyoxalate + FADH2 | cytosol | 1.1.99.14 | NC_010628_1_7579943_7578600 and NC_010628_1_896831_898084 | -

Genes: NC_010628_1_2128811_2127060, NC_010628_1_5748961_5747357, NC_010628_1_7579943_7578600, NC_010628_1_896831_898084